One subsystem of AGORA2 Staphylococcus aureus subsp aureus IS 122, a genome-scale metabolic model of Staphylococcus aureus subsp aureus IS 122, version 2.01: 5 reactions and 5 genes.

1. acetolactate decarboxylase, EC 4.1.1.5
   (S)-2-Acetolactate + H+ => (R)-Acetoin + CO2  (cytosol)
   Genes: IS122_RS09030 or IS122_RS14805
   MetaNetX MNXR79588

2. acetoin dehydrogenase complex, EC 2.3.1.190
   (R)-Acetoin + CoA + NAD+ <=> Acetaldehyde + Acetyl-CoA + H+ + NADH  (cytosol)
   MetaNetX MNXR9077

3. R R butanediol dehydrogenase, EC 1.1.1.4
   R R 2 3 Butanediol + NAD+ <=> (R)-Acetoin + H+ + NADH  (cytosol)
   Genes: IS122_RS14365
   MetaNetX MNXR79587

4. acyl-CoA dehydrogenase (butanoyl-CoA), EC 1.3.8.1
   crotonoyl-CoA(4-) + H+ + NADH <=> Butanoyl-CoA + NAD+  (cytosol)
   Genes: IS122_RS14610 or IS122_RS15170
   MetaNetX MNXR410

5. acyl-CoA dehydrogenase (hexanoyl-CoA), EC 1.3.8.1
   H+ + trans-Hex-2-enoyl-CoA + NADH <=> Hexanoyl-CoA (n-C6:0CoA) + NAD+  (cytosol)
   Genes: IS122_RS14610 or IS122_RS15170
   MetaNetX MNXR413

Genes: IS122_RS09030, IS122_RS14805, IS122_RS14610, IS122_RS15170, IS122_RS14365

Subsystem: Butanoate metabolism